Lysine biosynthesis in an organism or community that the file does not name
Subsystem of MEint14260_SEED_model (celawson87/reverseEcology), a genome-scale metabolic model of an organism or community that the file does not name. It holds 4 reactions and 3 genes.
The model file names no subsystems; reactions are grouped by the subsystem or pathway that their identifiers have in BiGG, VMH, KEGG or MetaCyc, so a group may be only a fragment of its pathway.

- ATP + UDP-N-acetylmuramoyl-L-alanyl-D-glutamate + meso-2,6-Diaminopimelate → H+ + Phosphate + UDP-N-acetylmuramoyl-L-alanyl-D-gamma-glutamyl-meso-2-6-diaminopimelate + ADP in the cytosol_0. UDP-N-acetylmuramoyl-L-alanyl-D-glutamate:meso-2,6- (EC 6.3.2.13), encoded by kb|g.261655.CDS.775.
- ATP + UDP-N-acetylmuramoyl-L-alanyl-D-gamma-glutamyl-meso-2-6-diaminopimelate + Ala-Ala → H+ + Phosphate + ADP + UDP-N-acetylmuramoyl-L-alanyl-D-glutamyl-6-carboxy-L-lysyl-D-alanyl- D-alanine in the cytosol_0. UDP-N-acetylmuramoyl-L-alanyl-D-glutamyl-meso-2,6- (EC 6.3.2.10), encoded by kb|g.261655.CDS.83.
- CoA + N-Succinyl-L-2-amino-6-oxopimelate → Succinyl-CoA + H2O + tetrahydrodipicolinate in the cytosol_0. Succinyl-CoA:2,3,4,5-tetrahydropyridine-2,6-dicarboxylate (EC 2.3.1.117), encoded by kb|g.261655.CDS.806.
- L-2-Amino-6-oxopimelate → H+ + H2O + tetrahydrodipicolinate in the cytosol_0. rxn03012 (EC 3.5.99.-), encoded by unknown gene.

Genes: kb|g.261655.CDS.83, kb|g.261655.CDS.775, kb|g.261655.CDS.806